Path2Models BMID000000140547: Pyrimidine metabolism
Organism: Prosthecochloris aestuarii (strain DSM 271 / SK 413)
65 reactions and 63 genes.
The model assigns no subsystems; reactions are grouped by the KEGG pathway of their KEGG reaction, so a group may be only a fragment of its pathway. Arrows are two-way because the pipeline did not curate directions.

- UDP + ADP ⇌ ATP + UMP(2-) in the intracellular. ATP:UMP phosphotransferase (EC 2.7.4.14, 2.7.4.22, 2.7.4.25, 2.7.4.4), encoded by Paes_1808 or MetaCyc_GHUT_1855_MONOMER.
- H(+) + ADP + UMP(2-) ⇌ uridine + ATP in the intracellular. ATP:uridine 5'-phosphotransferase (EC 2.7.1.48), encoded by Paes_1431 or Paes_2184 or MetaCyc_GHUT_1469_MONOMER or MetaCyc_GHUT_2233_MONOMER.
- 2 H(+) + UDP + UMP(2-) ⇌ UTP (3-) + uridine in the intracellular. UTP:uridine 5'-phosphotransferase (EC 2.7.1.48), encoded by Paes_1431 or Paes_2184.
- H(+) + uridine + GTP ⇌ H(+) + GDP(2-) + UMP(2-) in the intracellular. GTP:uridine 5'-phosphotransferase (EC 2.7.1.48), encoded by Paes_1431 or Paes_2184 or MetaCyc_GHUT_1469_MONOMER or MetaCyc_GHUT_2233_MONOMER.
- H(+) + cytidine + GTP ⇌ H(+) + GDP(2-) + CMP in the intracellular. GTP:cytidine 5'-phosphotransferase (EC 2.7.1.-, 2.7.1.48), encoded by Paes_1431 or Paes_2184.
- 2 H(+) + UMP(2-) + IDP ⇌ uridine + ITP(3-) in the intracellular. ITP:uridine 5'-phosphotransferase (EC 2.7.1.48), encoded by Paes_1431 or Paes_2184.
- 2 H(+) + CMP + IDP ⇌ cytidine + ITP(3-) in the intracellular. ITP:cytidine 5'-phosphotransferase (EC 2.7.1.48), encoded by Paes_1431 or Paes_2184.
- H(+) + CMP + ADP ⇌ ATP + cytidine in the intracellular. ATP:cytidine 5'-phosphotransferase (EC 2.7.1.-, 2.7.1.48, 2.7.1.76), encoded by Paes_1431 or Paes_2184.
- 2 H(+) + UDP + CMP ⇌ UTP (3-) + cytidine in the intracellular. UTP:cytidine 5'-phosphotransferase (EC 2.7.1.48), encoded by Paes_1431 or Paes_2184.
- H(+) + CMP + dADP ⇌ dATP + cytidine in the intracellular. dATP:cytidine 5'-phosphotransferase (EC 2.7.1.48), encoded by Paes_1431 or Paes_2184.
- 2 H(+) + CMP + dGDP ⇌ cytidine + dGTP(3-) in the intracellular. dGTP:cytidine 5'-phosphotransferase (EC 2.7.1.48), encoded by Paes_1431 or Paes_2184.
- 2 H(+) + dTDP + CMP ⇌ cytidine + dTTP(3-) in the intracellular. dTTP:cytidine 5'-phosphotransferase (EC 2.7.1.48), encoded by Paes_1431 or Paes_2184.
- 2 H(+) + CMP + dCDP ⇌ cytidine + dCTP(3-) in the intracellular. dCTP:cytidine 5'-phosphotransferase (EC 2.7.1.48), encoded by Paes_1431 or Paes_2184.
- 2 H(+) + CMP + dUDP ⇌ cytidine + dUTP(3-) in the intracellular. dUTP:cytidine 5'-phosphotransferase (EC 2.7.1.48), encoded by Paes_1431 or Paes_2184.
- H2O + CMP ⇌ cytidine + phosphate in the intracellular. Cytidine-5'-monophosphate phosphohydrolase (EC 3.1.3.1, 3.1.3.2, 3.1.3.5), encoded by Paes_1841.
- H(+) + H2O + cytidine ⇌ NH4(+) + uridine in the intracellular. Cytidine aminohydrolase (EC 3.5.4.5), no gene assigned.
- 2 H(+) + CTP(3-) + ADP + phosphate ⇌ UTP (3-) + NH4(+) + ATP in the intracellular. UTP:ammonia ligase (ADP-forming) (EC 6.3.4.2), encoded by Paes_0139.
- H(+) + H2O + dCMP(2-) ⇌ NH4(+) + dUMP in the intracellular. dCMP aminohydrolase (EC 3.5.4.12, 3.5.4.14), encoded by Paes_0827 or MetaCyc_GHUT_625_MONOMER or MetaCyc_GHUT_858_MONOMER or MetaCyc_GHUT_1589_MONOMER.
- H(+) + (6R)-5,10-methylenetetrahydrofolate + dUMP + NADPH ⇌ dTMP + NADP(+) + (6S)-5,6,7,8-tetrahydrofolate in the intracellular. 5,10-methylenetetrahydrofolate,NADPH:dUMP C-methyltransferase (EC 2.1.1.148), encoded by Paes_1838 or MetaCyc_GHUT_1885_MONOMER.
- dTDP + ADP ⇌ dTMP + ATP in the intracellular. ATP:dTMP phosphotransferase (EC 2.7.4.12, 2.7.4.9), encoded by Paes_1460 or MetaCyc_GHUT_1501_MONOMER.
- H2O + dTMP ⇌ thymidine + phosphate in the intracellular. Thymidylate 5'-phosphohydrolase (EC 3.1.3.35, 3.1.3.5), encoded by Paes_1841.
- H(+) + dTMP + ADP ⇌ ATP + thymidine in the intracellular. ATP:thymidine 5'-phosphotransferase (EC 2.7.1.21), no gene assigned.
- thymidine + phosphate ⇌ thymine + 2-deoxy-alpha-D-ribose 1-phosphate(2-) in the intracellular. thymidine:phosphate deoxy-alpha-D-ribosyltransferase (EC 2.4.2.2, 2.4.2.4), no gene assigned.
- 2'-deoxyuridine + phosphate ⇌ uracil + 2-deoxy-alpha-D-ribose 1-phosphate(2-) in the intracellular. deoxyuridine:orthophosphate 2-deoxy-D-ribosyltransferase (EC 2.4.2.1, 2.4.2.2, 2.4.2.23, 2.4.2.4), encoded by Paes_1661.
- uracil + 5-phosphoribosyl diphosphate ⇌ diphosphate(3-) + UMP(2-) in the intracellular. UMP:diphosphate phospho-alpha-D-ribosyltransferase (EC 2.4.2.9), no gene assigned.
- orotate + 5-phosphoribosyl diphosphate ⇌ diphosphate(3-) + orotidine 5'-phosphate(3-) in the intracellular. Orotidine-5'-phosphate:diphosphate phospho-alpha-D-ribosyl-transferase (EC 2.4.2.10), encoded by Paes_2163 or MetaCyc_GHUT_2212_MONOMER.
- H(+) + orotidine 5'-phosphate(3-) ⇌ CO(2) + UMP(2-) in the intracellular. orotidine-5'-phosphate carboxy-lyase (UMP-forming) (EC 4.1.1.23), encoded by Paes_0124 or MetaCyc_GHUT_126_MONOMER.
- H(+) + dADP + UMP(2-) ⇌ dATP + uridine in the intracellular. dATP:uridine 5'-phosphotransferase (EC 2.7.1.48), encoded by Paes_1431 or Paes_2184.
- 2 H(+) + dGDP + UMP(2-) ⇌ uridine + dGTP(3-) in the intracellular. dGTP:uridine 5'-phosphotransferase (EC 2.7.1.48), encoded by Paes_1431 or Paes_2184.
- 2 H(+) + dTDP + UMP(2-) ⇌ uridine + dTTP(3-) in the intracellular. dTTP:uridine 5'-phosphotransferase (EC 2.7.1.48), encoded by Paes_1431 or Paes_2184.
- diphosphate(3-) + DNA ⇌ dTTP(3-) + DNA in the intracellular. deoxythymidine triphosphate:DNA deoxynucleotidyltransferase (DNA-directed) (EC 2.7.7.7), encoded by Paes_0002 or Paes_0494 or Paes_0548 or Paes_0921 or Paes_0987 or Paes_1035 or Paes_1420 or Paes_1470 or Paes_1965.
- diphosphate(3-) + DNA ⇌ dCTP(3-) + DNA in the intracellular. Deoxycytidine triphosphate:DNA deoxynucleotidyltransferase (DNA-directed) (EC 2.7.7.7), encoded by Paes_0002 or Paes_0494 or Paes_0548 or Paes_0921 or Paes_0987 or Paes_1035 or Paes_1420 or Paes_1470 or Paes_1965.
- 2 H(+) + dCDP + UMP(2-) ⇌ uridine + dCTP(3-) in the intracellular. dCTP:uridine 5'-phosphotransferase (EC 2.7.1.48), encoded by Paes_1431 or Paes_2184.
- thioredoxin + CTP(3-) ⇌ thioredoxin disulfide + H2O + dCTP(3-) in the intracellular. 2'-Deoxyuridine 5'-triphosphate:oxydized-thioredoxin 2'-oxidoreductase (EC 1.17.4.2), encoded by Paes_0906.
- H(+) + ATP + dCDP ⇌ dCTP(3-) + ADP in the intracellular. ATP:dCDP phosphotransferase (EC 2.7.4.6), encoded by Paes_2009 or MetaCyc_GHUT_2057_MONOMER.
- H(+) + H2O + dCTP(3-) ⇌ NH4(+) + dUTP(3-) in the intracellular. dCTP aminohydrolase (EC 3.5.4.13, 3.5.4.14), no gene assigned.
- 2 H(+) + dUDP + UMP(2-) ⇌ uridine + dUTP(3-) in the intracellular. dUTP:uridine 5'-phosphotransferase (EC 2.7.1.48), encoded by Paes_1431 or Paes_2184.
- thioredoxin disulfide + H2O + dUTP(3-) ⇌ UTP (3-) + thioredoxin in the intracellular. 2'-Deoxyuridine 5'-triphosphate:oxydized-thioredoxin 2'-oxidoreductase (EC 1.17.4.2), encoded by Paes_0906.
- thioredoxin + UDP ⇌ thioredoxin disulfide + H2O + dUDP in the intracellular. 2'-Deoxyuridine 5'-diphosphate:oxidized-thioredoxin 2'-oxidoreductase (EC 1.17.4.1), encoded by Paes_0716 or MetaCyc_GHUT_740_MONOMER.
- H(+) + ATP + dUDP ⇌ dUTP(3-) + ADP in the intracellular. ATP:dUDP phosphotransferase (EC 2.7.4.6), encoded by Paes_2009.
- H2O + dUTP(3-) ⇌ H(+) + diphosphate(3-) + dUMP in the intracellular. dUTP nucleotidohydrolase (EC 3.6.1.19, 3.6.1.23), encoded by Paes_1529 or Paes_0215 or Paes_1691 or MetaCyc_GHUT_659_MONOMER or MetaCyc_GHUT_1574_MONOMER.
- dUDP + ADP ⇌ dUMP + ATP in the intracellular. ATP:dUMP phosphotransferase (EC 2.7.4.14, 2.7.4.22, 2.7.4.25, 2.7.4.4, 2.7.4.9, 2.7.4.-), encoded by Paes_1460.
- (6R)-5,10-methylenetetrahydrofolate + dUMP ⇌ dTMP + dihydrofolate(2-) in the intracellular. 5,10-Methylenetetrahydrofolate:dUMP C-methyltransferase (EC 2.1.1.45), no gene assigned.
- diphosphate(3-) + A 3'-phosphopolynucleotide ⇌ UTP (3-) + A 3'-phosphopolynucleotide in the intracellular. UTP:RNA uridylyltransferase (EC 2.7.7.48, 2.7.7.52, 2.7.7.6), encoded by Paes_0288 or Paes_0289 or Paes_2037.
- UDP + A 3'-phosphopolynucleotide ⇌ A 3'-phosphopolynucleotide + phosphate in the intracellular. polyribonucleotide:phosphate uridylyltransferase (EC 2.7.7.8), encoded by Paes_0506.
- A 3'-phosphopolynucleotide + CTP(3-) ⇌ diphosphate(3-) + A 3'-phosphopolynucleotide in the intracellular. CTP:RNA cytidylyltransferase (DNA-directed) (EC 2.7.7.48, 2.7.7.6), encoded by Paes_0288 or Paes_0289 or Paes_2037.
- CDP + A 3'-phosphopolynucleotide ⇌ A 3'-phosphopolynucleotide + phosphate in the intracellular. polyribonucleotide:phosphate cytidylyltransferase (EC 2.7.7.8), encoded by Paes_0506.
- H(+) + diphosphate(3-) + UMP(2-) ⇌ UTP (3-) + H2O in the intracellular. Uridine triphosphate pyrophosphohydrolase (EC 3.1.3.31, 3.1.4.1, 3.6.1.19, 3.6.1.23, 3.6.1.8, 3.6.1.9), encoded by Paes_0215 or Paes_1691.
- H(+) + UDP + ATP ⇌ UTP (3-) + ADP in the intracellular. ATP:UDP phosphotransferase (EC 2.7.4.6), encoded by Paes_2009 or MetaCyc_GHUT_2057_MONOMER.
- 2 H(+) + CTP(3-) + ADP + L-glutamate + phosphate ⇌ UTP (3-) + H2O + ATP + L-glutamine zwitterion in the intracellular. UTP:L-glutamine amido-ligase (ADP-forming) (EC 6.3.4.2), encoded by Paes_0139 or MetaCyc_GHUT_141_MONOMER.
- H2O + 2 ATP + L-glutamine zwitterion + bicarbonate ⇌ 2 H(+) + carbamoyl phosphate(2-) + 2 ADP + L-glutamate + phosphate in the intracellular. hydrogen-carbonate:L-glutamine amido-ligase (ADP-forming, carbamate-phosphorylating) (EC 6.3.5.5), encoded by Paes_0489 or Paes_0582 or Paes_2113 or MetaCyc_GHUT_506_MONOMER or MetaCyc_GHUT_2162_MONOMER.
- H(+) + N-carbamoyl-L-aspartate(2-) + phosphate ⇌ carbamoyl phosphate(2-) + L-aspartate(1-) in the intracellular. carbamoyl-phosphate:L-aspartate carbamoyltransferase (EC 2.1.3.2), encoded by Paes_1646 or MetaCyc_GHUT_1691_MONOMER.
- H(+) + thioredoxin disulfide + NADPH ⇌ thioredoxin + NADP(+) in the intracellular. NADPH:oxidized-thioredoxin oxidoreductase (EC 1.6.4.5, 1.8.1.9), encoded by Paes_0923 or Paes_1531 or Paes_1610 or MetaCyc_GHUT_958_MONOMER or MetaCyc_GHUT_1576_MONOMER.
- thioredoxin + CDP ⇌ thioredoxin disulfide + H2O + dCDP in the intracellular. 2'-Deoxycytidine diphosphate:oxidized-thioredoxin 2'-oxidoreductase (EC 1.17.4.1), encoded by Paes_0716.
- H2O + UMP(2-) ⇌ uridine + phosphate in the intracellular. Uridine 5'-monophosphate phosphohydrolase (EC 3.1.3.1, 3.1.3.2, 3.1.3.25, 3.1.3.31, 3.1.3.5, 3.1.4.16), encoded by Paes_1841.
- uridine + phosphate ⇌ uracil + alpha-D-ribose 1-phosphate(2-) in the intracellular. Uridine:phosphate alpha-D-ribosyltransferase (EC 2.4.2.2, 2.4.2.3), no gene assigned.
- H(+) + H2O + cytosine ⇌ NH4(+) + uracil in the intracellular. Cytosine aminohydrolase (EC 3.5.4.1), no gene assigned.
- H(+) + dTDP + ATP ⇌ dTTP(3-) + ADP in the intracellular. ATP:dTDP phosphotransferase (EC 2.7.4.6), encoded by Paes_2009 or MetaCyc_GHUT_2057_MONOMER.
- orotate + succinate(2-) ⇌ (S)-dihydroorotate + fumarate(2-) in the intracellular. (S)-dihydroorotate:fumarate oxidoreductase (EC 1.3.98.1), encoded by Paes_0553 or Paes_2219 or MetaCyc_GHUT_570_MONOMER or MetaCyc_GHUT_2268_MONOMER.
- H2O + (S)-dihydroorotate ⇌ H(+) + N-carbamoyl-L-aspartate(2-) in the intracellular. (S)-dihydroorotate amidohydrolase (EC 3.5.2.3), encoded by Paes_1038 or MetaCyc_GHUT_1074_MONOMER.
- orotate + a quinol ⇌ a quinone + (S)-dihydroorotate in the intracellular. (S)-dihydroorotate:quinone oxidoreductase (EC 1.3.5.2), encoded by Paes_0553 or Paes_2219.
- H(+) + NADH(2-) + orotate ⇌ (S)-dihydroorotate + NAD(+) in the intracellular. (S)-dihydroorotate:NAD+ oxidoreductase (EC 1.3.1.14, 1.3.3.2, 1.3.99.11), encoded by Paes_0553 or Paes_2219 or MetaCyc_GHUT_570_MONOMER or MetaCyc_GHUT_2268_MONOMER.
- H(+) + CDP + ATP ⇌ CTP(3-) + ADP in the intracellular. ATP:CDP phosphotransferase (EC 2.7.4.3, 2.7.4.6), encoded by Paes_2009 or MetaCyc_GHUT_2057_MONOMER.
- H2O + dCMP(2-) ⇌ 2'-deoxycytidine + phosphate in the intracellular. 2'-Deoxycytidine 5'-monophosphate phosphohydrolase (EC 3.1.3.-, 3.1.3.5), encoded by Paes_1841.
- CDP + ADP ⇌ ATP + CMP in the intracellular. ATP:CMP phosphotransferase (EC 2.7.4.14, 2.7.4.25, 2.7.4.3), no gene assigned.

Genes: Paes_0716, MetaCyc_GHUT_740_MONOMER, Paes_1808, MetaCyc_GHUT_1855_MONOMER, Paes_1838, MetaCyc_GHUT_1885_MONOMER, Paes_0489, Paes_0582, Paes_2113, MetaCyc_GHUT_506_MONOMER, MetaCyc_GHUT_2162_MONOMER, Paes_1646, MetaCyc_GHUT_1691_MONOMER, Paes_1038, MetaCyc_GHUT_1074_MONOMER, Paes_0553, Paes_2219, MetaCyc_GHUT_570_MONOMER, MetaCyc_GHUT_2268_MONOMER, Paes_2163, MetaCyc_GHUT_2212_MONOMER, Paes_0506, Paes_0288, Paes_0289, Paes_2037, Paes_2009, MetaCyc_GHUT_2057_MONOMER, Paes_0139, MetaCyc_GHUT_141_MONOMER, Paes_1431, Paes_2184, MetaCyc_GHUT_1469_MONOMER, MetaCyc_GHUT_2233_MONOMER, Paes_1841, Paes_0923, Paes_1531, Paes_1610, MetaCyc_GHUT_958_MONOMER, MetaCyc_GHUT_1576_MONOMER, Paes_0906, Paes_0002, Paes_0494, Paes_0548, Paes_0921, Paes_0987, Paes_1035, Paes_1420, Paes_1470, Paes_1965, Paes_0827, MetaCyc_GHUT_625_MONOMER, MetaCyc_GHUT_858_MONOMER, MetaCyc_GHUT_1589_MONOMER, Paes_1529, Paes_0215, Paes_1691, MetaCyc_GHUT_659_MONOMER, MetaCyc_GHUT_1574_MONOMER, Paes_1460, Paes_1661, MetaCyc_GHUT_1501_MONOMER, Paes_0124, MetaCyc_GHUT_126_MONOMER